AGORA 1.03 Catenibacterium mitsuokai DSM 15897: Peptide metabolism
Organism: Catenibacterium mitsuokai DSM 15897
18 reactions and 8 genes.

- L-alanyl-L-aspartate + H2O <-> L-alanine + L-aspartate(1-) in the cytosol. Hydrolysis of L-alanyl-L-aspartate, encoded by 451640.5.peg.1229 or (451640.5.peg.1505 and 451640.5.peg.2257 and 451640.5.peg.645) or (451640.5.peg.1700 and 451640.5.peg.1984) or (451640.5.peg.1959 and 451640.5.peg.450) or 451640.5.peg.450.
- L-alanyl-L-glutamine + H2O <-> L-alanine + L-glutamine in the cytosol. Hydrolysis of L-alanyl-L-glutamine, encoded by 451640.5.peg.1229 or (451640.5.peg.1505 and 451640.5.peg.2257 and 451640.5.peg.645) or (451640.5.peg.1700 and 451640.5.peg.1984) or (451640.5.peg.1959 and 451640.5.peg.450) or 451640.5.peg.450.
- L-alanyl-L-glutamate + H2O <-> L-alanine + L-glutamate(1-) in the cytosol. Hydrolysis of L-alanyl-L-glutamate, encoded by 451640.5.peg.1229 or (451640.5.peg.1505 and 451640.5.peg.2257 and 451640.5.peg.645) or (451640.5.peg.1700 and 451640.5.peg.1984) or (451640.5.peg.1959 and 451640.5.peg.450) or 451640.5.peg.450.
- L-alanylglycine + H2O <-> L-alanine + Glycine in the cytosol. Hydrolysis of L-alanylglycine, encoded by 451640.5.peg.1229 or (451640.5.peg.1505 and 451640.5.peg.2257 and 451640.5.peg.645) or (451640.5.peg.1700 and 451640.5.peg.1984) or (451640.5.peg.1959 and 451640.5.peg.450) or 451640.5.peg.450.
- L-alanyl-L-histidine + H2O <-> L-alanine + L-histidine in the cytosol. Hydrolysis of L-alanyl-L-histidine, encoded by 451640.5.peg.1229 or (451640.5.peg.1505 and 451640.5.peg.2257 and 451640.5.peg.645) or (451640.5.peg.1700 and 451640.5.peg.1984) or (451640.5.peg.1959 and 451640.5.peg.450) or 451640.5.peg.450.
- L-alanyl-L-leucine + H2O <-> L-alanine + L-leucine in the cytosol. Hydrolysis of L-alanyl-L-leucine, encoded by 451640.5.peg.1229 or (451640.5.peg.1505 and 451640.5.peg.2257 and 451640.5.peg.645) or (451640.5.peg.1700 and 451640.5.peg.1984) or (451640.5.peg.1959 and 451640.5.peg.450) or 451640.5.peg.450.
- L-alanyl-L-threonine + H2O <-> L-alanine + L-threonine in the cytosol. Hydrolysis of L-alanyl-L-threonine, encoded by 451640.5.peg.1229 or (451640.5.peg.1505 and 451640.5.peg.2257 and 451640.5.peg.645) or (451640.5.peg.1700 and 451640.5.peg.1984) or (451640.5.peg.1959 and 451640.5.peg.450) or 451640.5.peg.450.
- H2O + L-methionyl-L-alanine <-> L-alanine + L-methionine in the cytosol. Hydrolysis of L-methionyl-L-alanine, encoded by 451640.5.peg.1229 or (451640.5.peg.1505 and 451640.5.peg.2257 and 451640.5.peg.645) or (451640.5.peg.1700 and 451640.5.peg.1984) or (451640.5.peg.1959 and 451640.5.peg.450) or 451640.5.peg.450.
- Glycyl-L-methionine + H2O <-> Glycine + L-methionine in the cytosol. Hydrolysis of Glycyl-L-methionine, encoded by 451640.5.peg.1229 or (451640.5.peg.1505 and 451640.5.peg.2257 and 451640.5.peg.645) or (451640.5.peg.1700 and 451640.5.peg.1984) or (451640.5.peg.1959 and 451640.5.peg.450) or 451640.5.peg.450.
- Glycyl-L-asparagine + H2O <-> L-asparagine + Glycine in the cytosol. Hydrolysis of Glycyl-L-asparagine, encoded by 451640.5.peg.1229 or (451640.5.peg.1505 and 451640.5.peg.2257 and 451640.5.peg.645) or (451640.5.peg.1700 and 451640.5.peg.1984) or (451640.5.peg.1959 and 451640.5.peg.450) or 451640.5.peg.450.
- Glycyl-L-aspartate + H2O <-> L-aspartate(1-) + Glycine in the cytosol. Hydrolysis of Glycyl-L-aspartate, encoded by 451640.5.peg.1229 or (451640.5.peg.1505 and 451640.5.peg.2257 and 451640.5.peg.645) or (451640.5.peg.1700 and 451640.5.peg.1984) or (451640.5.peg.1959 and 451640.5.peg.450) or 451640.5.peg.450.
- Glycyl-L-glutamine + H2O <-> L-glutamine + Glycine in the cytosol. Hydrolysis of Glycyl-L-glutamine, encoded by 451640.5.peg.1229 or (451640.5.peg.1505 and 451640.5.peg.2257 and 451640.5.peg.645) or (451640.5.peg.1700 and 451640.5.peg.1984) or (451640.5.peg.1959 and 451640.5.peg.450) or 451640.5.peg.450.
- Glycyl-L-glutamate + H2O <-> L-glutamate(1-) + Glycine in the cytosol. Hydrolysis of Glycyl-L-glutamate, encoded by 451640.5.peg.1229 or (451640.5.peg.1505 and 451640.5.peg.2257 and 451640.5.peg.645) or (451640.5.peg.1700 and 451640.5.peg.1984) or (451640.5.peg.1959 and 451640.5.peg.450) or 451640.5.peg.450.
- Glycylleucine + H2O <-> Glycine + L-leucine in the cytosol. Hydrolysis of Glycylleucine (EC 3.4.11.2), encoded by 451640.5.peg.1229 or (451640.5.peg.1505 and 451640.5.peg.2257 and 451640.5.peg.645) or (451640.5.peg.1700 and 451640.5.peg.1984) or (451640.5.peg.1959 and 451640.5.peg.450) or 451640.5.peg.450.
- Glycylphenylalanine + H2O <-> Glycine + L-phenylalanine in the cytosol. Hydrolysis of Glycylphenylalanine (EC 3.4.11.2, 3.4.13), encoded by 451640.5.peg.1229 or (451640.5.peg.1505 and 451640.5.peg.2257 and 451640.5.peg.645) or (451640.5.peg.1700 and 451640.5.peg.1984) or (451640.5.peg.1959 and 451640.5.peg.450) or 451640.5.peg.450.
- Glycylproline + H2O <-> Glycine + L-proline in the cytosol. Hydrolysis of Prolylglycine (EC 3.4.13.18), encoded by 451640.5.peg.1229 or (451640.5.peg.1505 and 451640.5.peg.2257 and 451640.5.peg.645) or (451640.5.peg.1700 and 451640.5.peg.1984) or (451640.5.peg.1959 and 451640.5.peg.450) or 451640.5.peg.450.
- Glycyl-L-tyrosine + H2O <-> Glycine + L-tyrosine in the cytosol. Hydrolysis of Glycyl-L-tyrosine, encoded by 451640.5.peg.1229 or (451640.5.peg.1505 and 451640.5.peg.2257 and 451640.5.peg.645) or (451640.5.peg.1700 and 451640.5.peg.1984) or (451640.5.peg.1959 and 451640.5.peg.450) or 451640.5.peg.450.
- Gly-Cys + H2O -> L-cysteine + Glycine in the cytosol. Gly-Cys aminopeptidase, encoded by 451640.5.peg.1229 or (451640.5.peg.1505 and 451640.5.peg.2257 and 451640.5.peg.645) or (451640.5.peg.1700 and 451640.5.peg.1984) or (451640.5.peg.1959 and 451640.5.peg.450) or 451640.5.peg.450.

Genes: 451640.5.peg.1229, 451640.5.peg.1505, 451640.5.peg.2257, 451640.5.peg.645, 451640.5.peg.1700, 451640.5.peg.1984, 451640.5.peg.1959, 451640.5.peg.450